# Steroid degradation - Streptomyces sp. VN1
KEGG pathway strv00984
Organism: Streptomyces sp. VN1 (Prokaryotes > Bacteria > Actinomycetota > Streptomyces)
Projected from a reference pathway through KEGG orthologs, so not all of it need apply to this organism.
Only part of this genome's gene assignments is listed here.
Class: Metabolism > Xenobiotics biodegradation and metabolism

Reactions:
3-[(3aS,4S,5R,7aS)-5-Hydroxy-7a-methyl-1-oxooctahydro-1H-inden-4-yl]-3-oxopropanoyl-CoA => Acetyl-CoA + (3aS,4S,5R,7aS)-5-Hydroxy-7a-methyl-1-oxooctahydro-1H-indene-4-carboxyl-CoA. 3-[(3aS,4S,5R,7aS)-5-Hydroxy-7a-methyl-1-oxooctahydro-1H-inden-4-yl]-3-oxopropanoyl-CoA + CoA <=> (3aS,4S,5R,7aS)-5-Hydroxy-7a-methyl-1-oxooctahydro-1H-indene-4-carboxyl-CoA + Acetyl-CoA (R13479, EC 2.3.1.16). Catalysed by acetyl-CoA acyltransferase: EZV63_28370.
9-Carboxy-6-methyl-3,7-dioxononanoyl-CoA => Acetyl-CoA + 7-Carboxy-4-methyl-5-oxoheptanoyl-CoA. 9-Carboxy-6-methyl-3,7-dioxononanoyl-CoA + CoA <=> 7-Carboxy-4-methyl-5-oxoheptanoyl-CoA + Acetyl-CoA (R13483, EC 2.3.1.16). Catalysed by acetyl-CoA acyltransferase: EZV63_28370.
3,24-Dioxocholest-4-en-26-oyl-CoA => Propanoyl-CoA + 3-Oxochol-4-en-24-oyl-CoA. 3,24-Dioxocholest-4-en-26-oyl-CoA + CoA <=> 3-Oxochol-4-en-24-oyl-CoA + Propanoyl-CoA (R13467, EC 2.3.1.16). Catalysed by acetyl-CoA acyltransferase: EZV63_28370.
3,22-Dioxochol-4-en-24-oyl-CoA => Acetyl-CoA + 3-Oxopregnene-20-carboxyl-CoA. 3,22-Dioxochol-4-en-24-oyl-CoA + CoA <=> 3-Oxopregnene-20-carboxyl-CoA + Acetyl-CoA (R13471, EC 2.3.1.16). Catalysed by acetyl-CoA acyltransferase: EZV63_28370.
